One subsystem of AGORA2 Streptococcus pneumoniae GA47522, a genome-scale metabolic model of Streptococcus pneumoniae GA47522, version 2.01: 18 reactions and 16 genes.

1. 2-dehydro-3-deoxy-D-gluconate-6-phosphate, EC 4.1.2.14
   2-Dehydro-3-deoxy-D-gluconate 6-phosphate ⇌ Glyceraldehyde 3-phosphate + Pyruvate  (cytosol)
   Genes: 760840.3.289_1.peg
   MetaNetX MNXR55318

2. 2-Deoxy-D-ribose-5-phosphate acetaldehyde-lyase, EC 4.1.2.4
   2-deoxy-D-ribose 5-phosphate(2-) ⇌ Acetaldehyde + Glyceraldehyde 3-phosphate  (cytosol)
   Genes: CN63_RS05905
   MetaNetX MNXR50871

3. Transketolase, EC 2.2.1.1
   alpha-D-Ribose 5-phosphate + D-xylulose 5-phosphate(2-) ⇌ Glyceraldehyde 3-phosphate + Sedoheptulose 7-phosphate  (cytosol)
   Genes: 760840.3.1938_42.peg or 760840.3.2039_43.peg or 760840.3.2040_44.peg
   MetaNetX MNXR104868

4. Transketolase, EC 2.2.1.1
   D-Erythrose 4-phosphate + D-xylulose 5-phosphate(2-) ⇌ D-Fructose 6-phosphate + Glyceraldehyde 3-phosphate  (cytosol)
   Genes: 760840.3.1938_42.peg or 760840.3.2039_43.peg or 760840.3.2040_44.peg
   KEGG R01830; MetaNetX MNXR104869

5. ATPSedoheptulose 7-phosphate 1-phosphotransferase, EC 2.7.1.11
   ATP + Sedoheptulose 7-phosphate → ADP + proton + Sedoheptulose 1,7-bisphosphate  (cytosol)
   Genes: CN63_RS06175
   MetaNetX MNXR4174

6. Sedoheptulose 1,7-bisphosphate D-glyceraldehyde-3-phosphate-lyase, EC 4.1.2.13
   Sedoheptulose 1,7-bisphosphate ⇌ Dihydroxyacetone phosphate + D-Erythrose 4-phosphate  (cytosol)
   Genes: CN63_RS08430
   MetaNetX MNXR2186

7. beta-D-Glucose-6-phosphateNADP+ 1-oxoreductase, EC 1.1.1.49
   beta-D-glucose 6-phosphate + Nicotinamide adenine dinucleotide phosphate ⇌ 6-phospho-D-glucono-1,5-lactone + proton + Nicotinamide adenine dinucleotide phosphate - reduced  (cytosol)
   Genes: 760840.3.945_46.peg
   MetaNetX MNXR2456

8. 6-Phosphogluconolactonase, EC 3.1.1.31
   6-phospho-D-glucono-1,5-lactone + Water → 6-Phospho-D-gluconate + proton  (cytosol)
   Genes: 760840.3.1419_32.peg
   Rhea 12559; KEGG R02035; MetaNetX MNXR102539

9. Phosphogluconate Dehydrogenase, EC 1.1.1.351, 1.1.1.44
   6-Phospho-D-gluconate + Nicotinamide adenine dinucleotide phosphate → Carbon dioxide + Nicotinamide adenine dinucleotide phosphate - reduced + D-ribulose 5-phosphate(2-)  (cytosol)
   Genes: 760840.3.344_18.peg
   Rhea 10119; KEGG R01528; MetaNetX MNXR100389

10. Ribulose 5-Phosphate 3-Epimerase, EC 5.1.3.1
   D-ribulose 5-phosphate(2-) ⇌ D-xylulose 5-phosphate(2-)  (cytosol)
   Genes: CN63_RS12370
   KEGG R01529; MetaNetX MNXR104083

11. Ribose-5-Phosphate Isomerase, EC 5.3.1.6
   alpha-D-Ribose 5-phosphate ⇌ D-ribulose 5-phosphate(2-)  (cytosol)
   Genes: CN63_RS05840
   MetaNetX MNXR104084

12. glucose 6-phosphate dehydrogenase
   D-Glucose 6-phosphate + Nicotinamide adenine dinucleotide phosphate → 6-phospho-D-glucono-1,5-lactone + proton + Nicotinamide adenine dinucleotide phosphate - reduced  (cytosol)
   Genes: 760840.3.945_46.peg

13. Phosphopentomutase, EC 5.4.2.-, 5.4.2.2, 5.4.2.7
   alpha-D-Ribose 1-phosphate ⇌ alpha-D-Ribose 5-phosphate  (cytosol)
   Genes: CN63_RS05845
   MetaNetX MNXR103115

14. Phosphoribosylpyrophosphate Synthetase, EC 2.7.6.1
   ATP + alpha-D-Ribose 5-phosphate ⇌ AMP + proton + 5-Phospho-alpha-D-ribose 1-diphosphate  (cytosol)
   Genes: CN63_RS03355 or CN63_RS07130
   MetaNetX MNXR103215

15. L-ribulokinase (L-ribulose), EC 2.7.1.16
   ATP + L-Ribulose → ADP + proton + L-Ribulose 5-phosphate  (cytosol)
   MetaNetX MNXR5448

16. Xylitol Dehydrogenase (D-Xyulose-Forming), EC 1.1.1.9
   Nicotinamide adenine dinucleotide + xylitol ⇌ proton + Nicotinamide adenine dinucleotide - reduced + D-xylulose  (cytosol)
   Genes: CN63_RS07855
   MetaNetX MNXR84426

17. Xylulokinase, EC 2.7.1.17
   ATP + D-xylulose → ADP + proton + D-xylulose 5-phosphate(2-)  (cytosol)
   KEGG R01639; MetaNetX MNXR105255

18. 2-Deoxy-D-Ribose 1-Phosphate 1, 5-Phosphomutase Ec:5.4.2.7
   2-Deoxy-D-ribose 1-phosphate ⇌ 2-deoxy-D-ribose 5-phosphate(2-)  (cytosol)
   Genes: CN63_RS05845
   MetaNetX MNXR4396

Genes: CN63_RS05905, 760840.3.289_1.peg, CN63_RS08430, 760840.3.945_46.peg, 760840.3.344_18.peg, CN63_RS06175, 760840.3.1419_32.peg, CN63_RS05845, CN63_RS03355, CN63_RS07130, CN63_RS12370, CN63_RS05840, 760840.3.1938_42.peg, 760840.3.2039_43.peg, 760840.3.2040_44.peg, CN63_RS07855

Subsystem: Pentose phosphate pathway